De Novo Triacylglycerol Biosynthesis TG(18:0/20:4(8Z,11Z,14Z,17Z)/24:1(15Z)) (SMP0090062, PW091082)

Organism: Rattus norvegicus
Category: Metabolic

Summary:
A triglyceride (TG, triacylglycerol, TAG, or triacylglyceride) is an ester derived from glycerol and three fatty acids. Triglycerides are the main constituents of body fat in humans and other animals, as well as vegetable fat. They are also present in the blood to enable the bidirectional transference of adipose fat and blood glucose from the liver, and are a major component of human skin oils (Wikipedia). De novo biosynthesis of triglycerides is also known as the phosphatidic acid pathway, and it is mainly associated with the liver and adipose tissue. All membrane-localized enzymes are coloured dark green in the image. First, dihydroxyacetone phosphate (or glycerone phosphate) from glycolysis is used by the cytosolic enzyme glycerol-3-phosphate dehydrogenase [NAD(+)] to synthesize sn-glycerol 3-phosphate. Second, the mitochondrial outer membrane enzyme glycerol-3-phosphate acyltransferase esterifies an acyl-group to the sn-1 position of sn-glycerol 3-phosphate to form 1-acyl-sn-glycerol 3-phosphate (lysophosphatidic acid or LPA). The next three steps are localized to the endoplasmic reticulum membrane. The enzyme 1-acyl-sn-glycerol-3-phosphate acyltransferase converts LPA into phosphatidic acid (1,2-diacyl-sn-glycerol 3-phosphate) by esterifying an acyl-group to the sn-2 position of the glycerol backbone. Next, magnesium-dependent phosphatidate phosphatase catalyzes the conversion of phosphatidic acid into diacylglycerol. Last, the enzyme diacylglycerol O-acyltransferase synthesizes triacylglycerol from diacylglycerol and a fatty acyl-CoA.

Steps:
1. NADH + Dihydroxyacetone phosphate + Hydrogen Ion => NAD + Glycerol 3-phosphate; catalyst: Glycerol-3-phosphate dehydrogenase [NAD(+)], cytoplasmic (Gpd1l)
2. Stearoyl-CoA + Glycerol 3-phosphate => Coenzyme A + LPA(18:0/0:0); catalyst: Glycerol-3-phosphate acyltransferase 2, mitochondrial (Gpat2)
3. Transport: LPA(18:0/0:0) [Mitochondrial Outer Membrane] => LPA(18:0/0:0) [Endoplasmic Reticulum Membrane]
4. LPA(18:0/0:0) + Eicosatetraenoyl-CoA => Coenzyme A + PA(18:0/20:4(8Z,11Z,14Z,17Z)); catalyst: 1-acylglycerol-3-phosphate O-acyltransferase 1
5. Water + PA(18:0/20:4(8Z,11Z,14Z,17Z)) => DG(18:0/20:4(8Z,11Z,14Z,17Z)/0:0) + Phosphate; catalyst: Lipin 2
6. DG(18:0/20:4(8Z,11Z,14Z,17Z)/0:0) + Nervonoyl-CoA => Coenzyme A + TG(18:0/20:4(8Z,11Z,14Z,17Z)/24:1(15Z)); catalyst: Diacylglycerol O-acyltransferase (Dgat1)

Linked pathways:
Glycolysis via Dihydroxyacetone phosphate

Proteins:
Glycerol-3-phosphate dehydrogenase [NAD(+)] (Gpd1l, D3ZAP9); Glycerol-3-phosphate acyltransferase 2, mitochondrial (Gpat2, D3ZI76); 1-acylglycerol-3-phosphate O-acyltransferase 1; Lipin 2; Diacylglycerol O-acyltransferase 1 (Dgat1, Q9ERM3)

Metabolites:
Coenzyme A; DG(18:0/20:4(8Z,11Z,14Z,17Z)/0:0); Dihydroxyacetone phosphate; Eicosatetraenoyl-CoA; Glycerol 3-phosphate; Hydrogen Ion; LPA(18:0/0:0); NAD; NADH; Nervonoyl-CoA; PA(18:0/20:4(8Z,11Z,14Z,17Z)); Phosphate; Stearoyl-CoA; TG(18:0/20:4(8Z,11Z,14Z,17Z)/24:1(15Z)); Water